Pathway: beta-Alanine metabolism - Pseudomonas aeruginosa UCBPP-PA14
KEGG pathway pau00410
Organism: Pseudomonas aeruginosa UCBPP-PA14 (Prokaryotes > Bacteria > other Gammaproteobacteria > Pseudomonas)
Projected from a reference pathway through KEGG orthologs, so not all of it need apply to this organism.
Class: Metabolism > Metabolism of other amino acids

Pyrimidine degradation, uracil => beta-alanine, thymine => 3-aminoisobutanoate (module M00046, complete in this genome)
(1) Uracil <=> 5,6-Dihydrouracil. 5,6-Dihydrouracil + NAD+ <=> Uracil + NADH + H+ (R00977, EC 1.3.1.1). Catalysed by dihydropyrimidine dehydrogenase (NAD+) subunit PreT: gltX (PA14_05750); dihydropyrimidine dehydrogenase (NAD+) subunit PreA: pydA (PA14_05740).
(2) 5,6-Dihydrouracil <=> 3-Ureidopropionate. 5,6-Dihydrouracil + H2O <=> 3-Ureidopropionate (R02269, EC 3.5.2.2). Catalysed by dihydropyrimidinase: dhT (PA14_05770).
(3) 3-Ureidopropionate <=> beta-Alanine. 3-Ureidopropionate + H2O <=> beta-Alanine + CO2 + Ammonia (R00905, EC 3.5.1.6). Catalysed by beta-ureidopropionase / N-carbamoyl-L-amino-acid hydrolase: amaB (PA14_05810).
(4) New starting compound: Thymine => (R)-5,6-Dihydrothymine. (R)-5,6-Dihydrothymine + NAD+ <=> Thymine + NADH + H+ (R11026, EC 1.3.1.1). Catalysed by dihydropyrimidine dehydrogenase (NAD+) subunit PreT: gltX; dihydropyrimidine dehydrogenase (NAD+) subunit PreA: pydA.
(5) (R)-5,6-Dihydrothymine => (R)-3-Ureidoisobutyrate. (R)-5,6-Dihydrothymine + H2O <=> (R)-3-Ureidoisobutyrate (R03055, EC 3.5.2.2). Catalysed by dihydropyrimidinase: dhT.
(6) (R)-3-Ureidoisobutyrate => (R)-3-Amino-2-methylpropanoate. (R)-3-Ureidoisobutyrate + H2O <=> (R)-3-Amino-2-methylpropanoate + CO2 + Ammonia (R04666, EC 3.5.1.6). Catalysed by beta-ureidopropionase / N-carbamoyl-L-amino-acid hydrolase: amaB.

Further reactions
- Propanoyl-CoA <=> Propenoyl-CoA. Electron-transferring flavoprotein + Propanoyl-CoA <=> Reduced electron-transferring flavoprotein + Propenoyl-CoA (R04432, EC 1.3.8.1). Catalysed by butyryl-CoA dehydrogenase: acdA (PA14_31540).
- Propenoyl-CoA <=> 3-Hydroxypropionyl-CoA. 3-Hydroxypropionyl-CoA <=> Propenoyl-CoA + H2O (R03045, EC 4.2.1.17). Catalysed by enoyl-CoA hydratase: PA14_43440, fadB (PA14_17850); 3-hydroxyacyl-CoA dehydrogenase / enoyl-CoA hydratase / 3-hydroxybutyryl-CoA epimerase: fadB (PA14_42080); 3-hydroxyacyl-CoA dehydrogenase / enoyl-CoA hydratase / 3-hydroxybutyryl-CoA epimerase / enoyl-CoA isomerase: foaA (PA14_25080).
- 3-Oxopropanoate => Acetyl-CoA. 3-Oxopropanoate + CoA + NAD+ <=> Acetyl-CoA + CO2 + NADH + H+ (R00705, EC 1.2.1.18, 1.2.1.27). Catalysed by malonate-semialdehyde dehydrogenase (acetylating) / methylmalonate-semialdehyde dehydrogenase: mmsA (PA14_01600), PA14_54620, mmsA (PA14_18120).
- 3-Oxopropanoate => Acetyl-CoA. 3-Oxopropanoate + CoA + NADP+ <=> Acetyl-CoA + CO2 + NADPH + H+ (R00706, EC 1.2.1.18). Catalysed by malonate-semialdehyde dehydrogenase (acetylating) / methylmalonate-semialdehyde dehydrogenase: mmsA, PA14_54620.
- 3-Oxopropanoate <=> beta-Alanine. L-Alanine + 3-Oxopropanoate <=> Pyruvate + beta-Alanine (R00907, EC 2.6.1.18). Catalysed by beta-alanine--pyruvate transaminase: bioA (PA14_70160), aptA (PA14_01620).
- beta-Alanine => Pantothenate. ATP + (R)-Pantoate + beta-Alanine <=> AMP + Diphosphate + Pantothenate (R02473, EC 6.3.2.1). Catalysed by pantoate--beta-alanine ligase: panC (PA14_62590).
- L-Aspartate => beta-Alanine. L-Aspartate <=> beta-Alanine + CO2 (R00489, EC 4.1.1.11). Catalysed by aspartate 1-decarboxylase: panD (PA14_62600).
- 3-Aminopropanal => beta-Alanine. 3-Aminopropanal + NAD+ + H2O <=> beta-Alanine + NADH + H+ (R00904, EC 1.2.1.3). Catalysed by aldehyde dehydrogenase (NAD+): pchA (PA14_64740).
- Spermidine => 1,3-Diaminopropane + 4-Aminobutyraldehyde. Spermidine + Oxygen + H2O <=> 1,3-Diaminopropane + 4-Aminobutyraldehyde + Hydrogen peroxide (R01914, EC 1.5.99.6). Catalysed by spermidine dehydrogenase: PA14_16360.
- 4-Aminobutyraldehyde => 4-Aminobutanoate. 4-Aminobutyraldehyde + NAD+ + H2O <=> 4-Aminobutanoate + NADH + H+ (R02549, EC 1.2.1.19, 1.2.1.3). Catalysed by aldehyde dehydrogenase (NAD+): pchA; aminobutyraldehyde dehydrogenase: PA14_35880.

Modules complete in this genome
- Pyrimidine degradation, uracil => beta-alanine, thymine => 3-aminoisobutanoate (M00046)
